Phosphatidylcholine Biosynthesis PC(20:1(11Z)/20:4(5Z,8Z,11Z,14Z)) (SMP0087046, PW088065)

Organism: Rattus norvegicus
Category: Metabolic

Description
Phosphatidylcholines (PC) are a class of phospholipids that incorporate a phosphocholine headgroup into a diacylglycerol backbone. They are the most abundant phospholipid in eukaryotic cell membranes and has both structural and signalling roles. In eukaryotes, there exist two phosphatidylcholine biosynthesis pathways: the Kennedy pathway and the methylation pathway. The Kennedy pathway begins with the direct phosphorylation of free choline into phosphocholine followed by conversion into CDP-choline and subsequently phosphatidylcholine. It is the major synthesis route in animals. The methylation pathway involves the 3 successive methylations of phosphatidylethanolamine to form phosphatidylcholine. The first reaction of the Kennedy pathway involves the cytosol-localized enzyme choline/ethanolamine kinase catalyzing the conversion of choline into phosphocholine. Second, choline-phosphate cytidylyltransferase, localized to the endoplasmic reticulum membrane, catalyzes the conversion of phosphocholine to CDP-choline. Last, choline/ethanolaminephosphotransferase catalyzes phosphatidylcholine biosynthesis from CDP-choline. It requires either magnesium or manganese ions as cofactors. A parallel Kennedy pathway forms phosphatidylethanolamine from ethanolamine - the only difference being a different enzyme, ethanolamine-phosphate cytidylyltransferase, catalyzing the second step. Phosphatidylethanolamine is also synthesized from phosphatidylserine in the mitochondrial membrane by phosphatidylserine decarboxylase. Phosphatidylethanolamine funnels into the methylation pathway in which phosphatidylethanolamine N-methyltransferase (PEMT) then catalyzes three sequential N-methylation steps to convert phosphatidylethanolamine to phosphatidylcholine. PEMT uses S-adenosyl-L-methionine as a methyl donor.

Proteins
Phosphatidylethanolamine N-methyltransferase (Pemt, Q08388); Phosphatidylserine decarboxylase proenzyme, mitochondrial (Pisd, D3ZAW2); Choline-phosphate cytidylyltransferase A (Pcyt1a, P19836); Ethanolamine-phosphate cytidylyltransferase (Pcyt2, O88637); Choline kinase alpha (Chka, Q01134); Cholinephosphotransferase 1 (Chpt1, Q66H21)

Metabolites
Adenosine diphosphate; Adenosine triphosphate; CDP-Choline; CDP-Ethanolamine; Carbon dioxide; Choline; Cytidine monophosphate; Cytidine triphosphate; DG(20:1(11Z)/20:4(5Z,8Z,11Z,14Z)/0:0); Ethanolamine; Hydrogen Ion; O-Phosphoethanolamine; PC(20:1(11Z)/20:4(5Z,8Z,11Z,14Z)); PE(20:1(11Z)/20:4(5Z,8Z,11Z,14Z)); PE-NMe(20:1(11Z)/20:4(5Z,8Z,11Z,14Z)); PE-NMe2(20:1(11Z)/20:4(5Z,8Z,11Z,14Z)); PS(20:1(11Z)/20:4(5Z,8Z,11Z,14Z)); Phosphorylcholine; Pyrophosphate; S-Adenosylhomocysteine; S-Adenosylmethionine

Reactions and transport
1. PS(20:1(11Z)/20:4(5Z,8Z,11Z,14Z)) => PE(20:1(11Z)/20:4(5Z,8Z,11Z,14Z)) + Carbon dioxide; catalysed by Phosphatidylserine decarboxylase proenzyme, mitochondrial (Pisd)
2. Transport: PE(20:1(11Z)/20:4(5Z,8Z,11Z,14Z)) [Mitochondrial Inner Membrane] => PE(20:1(11Z)/20:4(5Z,8Z,11Z,14Z)) [Mitochondrial membrane]
3. Transport: PE(20:1(11Z)/20:4(5Z,8Z,11Z,14Z)) [Endoplasmic Reticulum Membrane] => PE(20:1(11Z)/20:4(5Z,8Z,11Z,14Z)) [Mitochondrial membrane]
4. PE(20:1(11Z)/20:4(5Z,8Z,11Z,14Z)) + S-Adenosylmethionine => S-Adenosylhomocysteine + PE-NMe(20:1(11Z)/20:4(5Z,8Z,11Z,14Z)); catalysed by Phosphatidylethanolamine N-methyltransferase (Pemt)
5. PE-NMe(20:1(11Z)/20:4(5Z,8Z,11Z,14Z)) + S-Adenosylmethionine => S-Adenosylhomocysteine + PE-NMe2(20:1(11Z)/20:4(5Z,8Z,11Z,14Z)); catalysed by Phosphatidylethanolamine N-methyltransferase (Pemt); EC 2.1.1.71
6. PE-NMe2(20:1(11Z)/20:4(5Z,8Z,11Z,14Z)) + S-Adenosylmethionine => S-Adenosylhomocysteine + PC(20:1(11Z)/20:4(5Z,8Z,11Z,14Z)); catalysed by Phosphatidylethanolamine N-methyltransferase (Pemt); EC 2.1.1.71
7. Transport: PC(20:1(11Z)/20:4(5Z,8Z,11Z,14Z)) [Endoplasmic Reticulum Membrane] => PC(20:1(11Z)/20:4(5Z,8Z,11Z,14Z)) [Mitochondrial membrane]
8. Ethanolamine + Adenosine triphosphate => Adenosine diphosphate + Hydrogen Ion + O-Phosphoethanolamine; catalysed by Choline/ethanolamine kinase (Chka); EC 2.7.1.82
9. Cytidine triphosphate + O-Phosphoethanolamine => CDP-Ethanolamine + Pyrophosphate; catalysed by Ethanolamine-phosphate cytidylyltransferase (Pcyt2); EC 2.7.7.14
10. DG(20:1(11Z)/20:4(5Z,8Z,11Z,14Z)/0:0) + CDP-Ethanolamine => Cytidine monophosphate + PE(20:1(11Z)/20:4(5Z,8Z,11Z,14Z)); catalysed by Cholinephosphotransferase 1 (Chpt1)
11. Choline + Adenosine triphosphate => Adenosine diphosphate + Phosphorylcholine; catalysed by Choline/ethanolamine kinase (Chka)
12. Cytidine triphosphate + Phosphorylcholine => CDP-Choline + Pyrophosphate; catalysed by Choline-phosphate cytidylyltransferase (Pcyt1a); EC 2.7.7.15
13. DG(20:1(11Z)/20:4(5Z,8Z,11Z,14Z)/0:0) + CDP-Choline => Cytidine monophosphate + Hydrogen Ion + PC(20:1(11Z)/20:4(5Z,8Z,11Z,14Z)); catalysed by Cholinephosphotransferase 1 (Chpt1)